Lactobacillus aviarius strain UMNLAv4 (Tjmoutinho/Lactobacillus): Pentose and glucuronate interconversions
Organism: Ligilactobacillus aviarius
5 reactions and 6 genes.
The model file names no subsystems; reactions are grouped by the subsystem or pathway that their identifiers have in BiGG, VMH, KEGG or MetaCyc, so a group may be only a fragment of its pathway.

reaction | equation | compartment | EC | gene rule | PMID
rxn01292_c: L-Arabinose aldose-ketose-isomerase | L-Arabinose <=> L-Ribulose | cytosol | 5.3.1.4 | 1606__SBML_DOT7SBML_DOT__peg_._448 | -
rxn01044_c: D-xylose aldose-ketose-isomerase | Xylose <=> D-Lyxulose | cytosol | 5.3.1.5 | 1606__SBML_DOT7SBML_DOT__peg_._713 | -
rxn00213_c: UTP:alpha-D-glucose-1-phosphate uridylyltransferase | UTP + Glucose-1-phosphate <=> PPi + UDP-glucose | cytosol | 2.7.7.9 | 1606__SBML_DOT7SBML_DOT__peg_._1522 | -
rxn02321_c: L-ribulose-5-phosphate 3-epimerase | L-ribulose-5-phosphate <=> L-Xylulose 5-phosphate | cytosol | 5.-.-.-, 5.1.3.1, 5.1.3.22 | 1606__SBML_DOT7SBML_DOT__peg_._1076 | -
rxn01308_c: L-xylulose 1-phosphate glycolaldehyde-lyase (glycerone-phosphate-forming) | L-Xylulose 1-phosphate <=> Glycerone-phosphate + Glycolaldehyde | cytosol | 4.1.2.19 | 1606__SBML_DOT7SBML_DOT__peg_._1269 or 1606__SBML_DOT7SBML_DOT__peg_._1270 | -